One subsystem of SRR9220299.asm1 (Gibbons-Lab/2021_microbiome_course_data), a genome-scale metabolic model of an organism or community that the file does not name: 14 reactions and 12 genes.
The model file names no subsystems; reactions are grouped by the subsystem or pathway that their identifiers have in BiGG, VMH, KEGG or MetaCyc, so a group may be only a fragment of its pathway.

- Sedoheptulose 1,7-bisphosphate ⇌ Dihydroxyacetone phosphate + D-Erythrose 4-phosphate in the cytosol. Sedoheptulose 1,7-bisphosphate D-glyceraldehyde-3-phosphate-lyase (EC 4.1.2.13), encoded by k141_377_12.
- Glyceraldehyde 3-phosphate + Sedoheptulose 7-phosphate ⇌ D-Erythrose 4-phosphate + D-Fructose 6-phosphate in the cytosol. Transaldolase (EC 2.2.1.2), encoded by k141_71_44.
- D-Erythrose 4-phosphate + D-Xylulose 5-phosphate ⇌ D-Fructose 6-phosphate + Glyceraldehyde 3-phosphate in the cytosol. Transketolase (EC 2.2.1.1), encoded by k141_71_43.
- Alpha-D-Ribose 5-phosphate + D-Xylulose 5-phosphate ⇌ Glyceraldehyde 3-phosphate + Sedoheptulose 7-phosphate in the cytosol. Transketolase (EC 2.2.1.1), encoded by k141_71_43.
- D-Glucose 6-phosphate + Nicotinamide adenine dinucleotide phosphate ⇌ 6-phospho-D-glucono-1,5-lactone + H+ + Nicotinamide adenine dinucleotide phosphate - reduced in the cytosol. Glucose 6-phosphate dehydrogenase (EC 1.1.1.363, 1.1.1.49), encoded by k141_328_90.
- 6-phospho-D-glucono-1,5-lactone + H2O → 6-Phospho-D-gluconate + H+ in the cytosol. 6-phosphogluconolactonase (EC 3.1.1.31), encoded by k141_205_62 or k141_328_88 or k141_328_90.
- 6-Phospho-D-gluconate → 2-Dehydro-3-deoxy-D-gluconate 6-phosphate + H2O in the cytosol. 6-phosphogluconate dehydratase (EC 4.2.1.12), encoded by k141_207_11.
- 2-Dehydro-3-deoxy-D-gluconate 6-phosphate → Glyceraldehyde 3-phosphate + Pyruvate in the cytosol. 2-dehydro-3-deoxy-phosphogluconate aldolase (EC 4.1.2.14, 4.1.2.55), no gene assigned.
- 6-Phospho-D-gluconate + Nicotinamide adenine dinucleotide phosphate → CO2 + Nicotinamide adenine dinucleotide phosphate - reduced + D-Ribulose 5-phosphate in the cytosol. Phosphogluconate dehydrogenase (EC 1.1.1.351, 1.1.1.44), encoded by k141_328_87.
- D-Ribulose 5-phosphate ⇌ D-Xylulose 5-phosphate in the cytosol. Ribulose 5-phosphate 3-epimerase (EC 5.1.3.1), encoded by k141_245_8.
- Phosphate + D-Xylulose 5-phosphate → Acetyl phosphate + Glyceraldehyde 3-phosphate + H2O in the cytosol. Phosphoketolase (xylulose-5-phosphate utilizing), encoded by k141_69_5.
- Alpha-D-Ribose 5-phosphate ⇌ D-Ribulose 5-phosphate in the cytosol. Ribose-5-phosphate isomerase (EC 5.3.1.6), encoded by k141_285_82.
- D-Glucose 6-phosphate ⇌ Beta D glucose 6 phosphate in the cytosol. Glucose 6 phosphate isomerase (EC 5.1.3.15, 5.3.1.9), encoded by k141_243_147.
- Beta D glucose 6 phosphate + Nicotinamide adenine dinucleotide phosphate → 6-phospho-D-glucono-1,5-lactone + H+ + Nicotinamide adenine dinucleotide phosphate - reduced in the cytosol. Beta-D-Glucose-6-phosphate NADP+ 1-oxoreductase (EC 1.1.1.363, 1.1.1.49), encoded by k141_328_90.

Subsystem: Pentose phosphate pathway